# De Novo Triacylglycerol Biosynthesis TG(10:0/i-22:0/i-22:0) (SMP0105213, PW106254)

Organism: Rattus norvegicus
Category: Metabolic

## Summary
A triglyceride (TG, triacylglycerol, TAG, or triacylglyceride) is an ester derived from glycerol and three fatty acids. Triglycerides are the main constituents of body fat in humans and other animals, as well as vegetable fat. They are also present in the blood to enable the bidirectional transference of adipose fat and blood glucose from the liver, and are a major component of human skin oils (Wikipedia). De novo biosynthesis of triglycerides is also known as the phosphatidic acid pathway, and it is mainly associated with the liver and adipose tissue. All membrane-localized enzymes are coloured dark green in the image. First, dihydroxyacetone phosphate (or glycerone phosphate) from glycolysis is used by the cytosolic enzyme glycerol-3-phosphate dehydrogenase [NAD(+)] to synthesize sn-glycerol 3-phosphate. Second, the mitochondrial outer membrane enzyme glycerol-3-phosphate acyltransferase esterifies an acyl-group to the sn-1 position of sn-glycerol 3-phosphate to form 1-acyl-sn-glycerol 3-phosphate (lysophosphatidic acid or LPA). The next three steps are localized to the endoplasmic reticulum membrane. The enzyme 1-acyl-sn-glycerol-3-phosphate acyltransferase converts LPA into phosphatidic acid (1,2-diacyl-sn-glycerol 3-phosphate) by esterifying an acyl-group to the sn-2 position of the glycerol backbone. Next, magnesium-dependent phosphatidate phosphatase catalyzes the conversion of phosphatidic acid into diacylglycerol. Last, the enzyme diacylglycerol O-acyltransferase synthesizes triacylglycerol from diacylglycerol and a fatty acyl-CoA.

## Steps
1. NADH + Dihydroxyacetone phosphate + Hydrogen Ion => NAD + Glycerol 3-phosphate; enzyme: Glycerol-3-phosphate dehydrogenase [NAD(+)], cytoplasmic (Gpd1l)
2. Decanoyl-CoA + Glycerol 3-phosphate => Coenzyme A + LPA(10:0/0:0); enzyme: Glycerol-3-phosphate acyltransferase 2, mitochondrial (Gpat2)
3. Transport: LPA(10:0/0:0) [Mitochondrial Outer Membrane] => LPA(10:0/0:0) [Endoplasmic Reticulum Membrane]
4. LPA(10:0/0:0) + Isodocosanoyl-CoA => Coenzyme A + PA(10:0/i-22:0); enzyme: 1-acylglycerol-3-phosphate O-acyltransferase 1
5. Water + PA(10:0/i-22:0) => DG(10:0/i-22:0/0:0) + Phosphate; enzyme: Lipin 2
6. Isodocosanoyl-CoA + DG(10:0/i-22:0/0:0) => Coenzyme A + TG(10:0/i-22:0/i-22:0); enzyme: Diacylglycerol O-acyltransferase (Dgat1)

## Linked pathways
Glycolysis via Dihydroxyacetone phosphate

## Proteins
Glycerol-3-phosphate dehydrogenase [NAD(+)] (Gpd1l, D3ZAP9); Glycerol-3-phosphate acyltransferase 2, mitochondrial (Gpat2, D3ZI76); 1-acylglycerol-3-phosphate O-acyltransferase 1; Lipin 2; Diacylglycerol O-acyltransferase 1 (Dgat1, Q9ERM3)

## Metabolites
Coenzyme A; DG(10:0/i-22:0/0:0); Decanoyl-CoA; Dihydroxyacetone phosphate; Glycerol 3-phosphate; Hydrogen Ion; Isodocosanoyl-CoA; LPA(10:0/0:0); NAD; NADH; PA(10:0/i-22:0); Phosphate; TG(10:0/i-22:0/i-22:0); Water